One subsystem of bin26.mdl (vicru93/Community-scale-metabolic-modelling-in-AD), a genome-scale metabolic model of an organism or community that the file does not name: 7 reactions and 15 genes.
The model file names no subsystems; reactions are grouped by the subsystem or pathway that their identifiers have in BiGG, VMH, KEGG or MetaCyc, so a group may be only a fragment of its pathway.

- ATP + L-Fuculose => ADP + H+ + L-Fuculose1-phosphate in the cytosol. ATP:L-fuculose 1-phosphotransferase (EC 2.7.1.51), encoded by bin26.fa_assembly.RAST.CDS.1689_mRNA and bin26.fa_assembly.RAST.CDS.1689. Rhea 12379, 12377; KEGG R03241; MetaNetX MNXR99469.
- ATP + D-fructose-1-phosphate => ADP + H+ + D-fructose-1,6-bisphosphate in the cytosol. ATP:D-fructose-1-phosphate 6-phosphotransferase (EC 2.7.1.56), encoded by bin26.fa_assembly.RAST.CDS.2012_mRNA and bin26.fa_assembly.RAST.CDS.2012. Rhea 14216, 14214; KEGG R02071; MetaNetX MNXR99652, MNXR139082.
- NADP + GDP-L-fucose <=> NADPH + H+ + GDP-4-dehydro-D-rhamnose in the cytosol. GDP-L-fucose:NADP+ 4-oxidoreductase (3,5-epimerizing) (EC 1.1.1.271), encoded by bin26.fa_assembly.RAST.CDS.2533 and bin26.fa_assembly.RAST.CDS.2533_mRNA. Rhea 18888; KEGG R05692; MetaNetX MNXR138477.
- NAD + Sorbitol <=> NADH + H+ + D-Fructose in the cytosol. D-Glucitol:NAD+ 2-oxidoreductase (EC 1.1.1.14, 1.1.1.15), encoded by bin26.fa_assembly.RAST.CDS.3472 and bin26.fa_assembly.RAST.CDS.3472_mRNA and bin26.fa_assembly.RAST.CDS.1550 and bin26.fa_assembly.RAST.CDS.2832 and bin26.fa_assembly.RAST.CDS.1550_mRNA and bin26.fa_assembly.RAST.CDS.2832_mRNA. KEGG R00875; MetaNetX MNXR138822.
- D-mannose-6-phosphate <=> D-Mannose1-phosphate in the cytosol. D-Mannose 6-phosphate 1,6-phosphomutase (EC 5.4.2.8), encoded by bin26.fa_assembly.RAST.CDS.3376. Rhea 11143; KEGG R01818; MetaNetX MNXR138640, MNXR101729.
- GTP + D-Mannose1-phosphate => PPi + GDP-mannose in the cytosol. GTP:alpha-D-mannose-1-phosphate guanylyltransferase (EC 2.7.7.13), encoded by bin26.fa_assembly.RAST.CDS.3545_mRNA and bin26.fa_assembly.RAST.CDS.3545. Rhea 15232; KEGG R00885; MetaNetX MNXR138572, MNXR101375.
- GDP + D-Mannose1-phosphate => Phosphate + GDP-mannose in the cytosol. GDP:D-mannose-1-phosphate guanylyltransferase (EC 2.7.7.22), encoded by bin26.fa_assembly.RAST.CDS.3545_mRNA and bin26.fa_assembly.RAST.CDS.3545. Rhea 12908; KEGG R00883; MetaNetX MNXR101376, MNXR138573.

Subsystem: Fructose and mannose metabolism